One subsystem of AGORA2 Helicobacter pylori HP250BFii, a genome-scale metabolic model of Helicobacter pylori HP250BFii, version 2.01: 99 reactions and 5 genes.
Reactions are grouped by the subsystem they have in other AGORA2 strains.

1. 2-methylpropionyl-ACPmalonyl-[acyl-carrier-protein] C-acyltransferase (decarboxylating), EC 2.3.1.41
   2-methylpropionyl-ACP,isobutyryl-ACP + H+ + Malonyl-[acyl-carrier protein] -> 4-methyl-3-oxo-pentanoyl-ACP + acyl carrier protein + CO2  (cytoplasm)
   Genes: HMPREF1444_RS07840 and HMPREF1444_RS05540

2. 4-methyl-3-oxo-pentanoyl-ACPNADP+ oxidoreductase, EC 1.1.1.100
   4-methyl-3-oxo-pentanoyl-ACP + H+ + NADPH <-> 4-methyl-3-hydroxy-pentanoyl-ACP + NADP+  (cytoplasm)
   Genes: HMPREF1444_RS05550 or HMPREF1444_RS02780

3. acyl-[acyl-carrier-protein] synthetase  (n-C12:0), EC 6.2.1.20
   acyl carrier protein + ATP + laurate -> AMP + Dodecanoyl-ACP (n-C12:0ACP) + Diphosphate  (cytoplasm)

4. 3-oxoacyl-[acyl-carrier-protein] synthase (n-C14:0), EC 2.3.1.41
   Dodecanoyl-ACP (n-C12:0ACP) + H+ + Malonyl-[acyl-carrier protein] -> 3-Oxotetradecanoyl-[acyl-carrier protein] + acyl carrier protein + CO2  (cytoplasm)
   Genes: HMPREF1444_RS05540 and HMPREF1444_RS07840

5. 3-oxoacyl-[acyl-carrier-protein] reductase (n-C14:0), EC 1.1.1.100
   3-Oxotetradecanoyl-[acyl-carrier protein] + H+ + NADPH <-> (R)-3-Hydroxytetradecanoyl-[acyl-carrier protein] + NADP+  (cytoplasm)
   Genes: HMPREF1444_RS05550 or HMPREF1444_RS02780

6. 3-hydroxyacyl-[acyl-carrier-protein] dehydratase (n-C14:0), EC 4.2.1.59
   (R)-3-Hydroxytetradecanoyl-[acyl-carrier protein] -> H2O + trans-Tetradec-2-enoyl-[acyl-carrier protein]  (cytoplasm)

7. enoyl-[acyl-carrier-protein] reductase (NADH) (n-C14:0), EC 1.3.1.9
   H+ + NADH + trans-Tetradec-2-enoyl-[acyl-carrier protein] -> Myristoyl-ACP (n-C14:0ACP) + NAD+  (cytoplasm)
   Genes: HMPREF1444_RS07805

8. 3-oxoacyl-[acyl-carrier-protein] synthase (n-C16:0), EC 2.3.1.41
   H+ + Malonyl-[acyl-carrier protein] + Myristoyl-ACP (n-C14:0ACP) -> 3-Oxohexadecanoyl-[acyl-carrier protein] + acyl carrier protein + CO2  (cytoplasm)
   Genes: HMPREF1444_RS05540 and HMPREF1444_RS07840

9. 3-oxoacyl-[acyl-carrier-protein] reductase (n-C16:0), EC 1.1.1.100
   3-Oxohexadecanoyl-[acyl-carrier protein] + H+ + NADPH <-> R-3-hydroxypalmitoyl-[acyl-carrier protein] + NADP+  (cytoplasm)
   Genes: HMPREF1444_RS05550 or HMPREF1444_RS02780

10. 3-methylbutanoyl-ACPmalonyl-[acyl-carrier-protein] C-acyltransferase (decarboxylating), EC 2.3.1.41
   3-methylbutanoyl-ACP,isovaleryl-ACP + H+ + Malonyl-[acyl-carrier protein] -> 5-methyl-3-oxo-hexanoyl-ACP + acyl carrier protein + CO2  (cytoplasm)
   Genes: HMPREF1444_RS07840 and HMPREF1444_RS05540

11. 5-methyl-3-oxo-hexanoyl-ACPNADP+ oxidoreductase, EC 1.1.1.100
   5-methyl-3-oxo-hexanoyl-ACP + H+ + NADPH <-> 5-methyl-3-hydroxy-hexanoyl-ACP + NADP+  (cytoplasm)
   Genes: HMPREF1444_RS05550 or HMPREF1444_RS02780

12. 5-methyl-3-hydroxy-hexanoyl-ACP hydro-lyase, EC 4.2.1.59
   5-methyl-3-hydroxy-hexanoyl-ACP -> 5-methyl-trans-hex-2-enoyl-ACP + H2O  (cytoplasm)

13. 5-methyl-trans-hex-2-enoyl-ACPNAD+ oxidoreductase (A-specific), EC 1.3.1.9
   5-methyl-trans-hex-2-enoyl-ACP + H+ + NADH -> 5-methyl-hexanoyl-ACP + NAD+  (cytoplasm)
   Genes: HMPREF1444_RS07805

14. 5-methyl-hexanoyl-ACPmalonyl-[acyl-carrier-protein] C-acyltransferase (decarboxylating), EC 2.3.1.41
   5-methyl-hexanoyl-ACP + H+ + Malonyl-[acyl-carrier protein] -> 7-methyl-3-oxo-octanoyl-ACP + acyl carrier protein + CO2  (cytoplasm)
   Genes: HMPREF1444_RS05540 and HMPREF1444_RS07840

15. 7-methyl-3-oxo-octanoyl-ACPNADP+ oxidoreductase, EC 1.1.1.100
   7-methyl-3-oxo-octanoyl-ACP + H+ + NADPH <-> 7-methyl-3-hydroxy-octanoyl-ACP + NADP+  (cytoplasm)
   Genes: HMPREF1444_RS05550 or HMPREF1444_RS02780

16. 7-methyl-3-hydroxy-octanoyl-ACP hydro-lyase, EC 4.2.1.59
   7-methyl-3-hydroxy-octanoyl-ACP -> 7-methyl-trans-oct-2-enoyl-ACP + H2O  (cytoplasm)

17. 7-methyl-trans-oct-2-enoyl-ACPNAD+ oxidoreductase (A-specific), EC 1.3.1.9
   7-methyl-trans-oct-2-enoyl-ACP + H+ + NADH -> 7-methyl-octanoyl-ACP + NAD+  (cytoplasm)
   Genes: HMPREF1444_RS07805

18. 7-methyl-octanoyl-ACPmalonyl-[acyl-carrier-protein] C-acyltransferase (decarboxylating), EC 2.3.1.41
   7-methyl-octanoyl-ACP + H+ + Malonyl-[acyl-carrier protein] -> 9-methyl-3-oxo-decanoyl-ACP + acyl carrier protein + CO2  (cytoplasm)
   Genes: HMPREF1444_RS07840 and HMPREF1444_RS05540

19. 9-methyl-3-oxo-decanoyl-ACPNADP+ oxidoreductase, EC 1.1.1.100
   9-methyl-3-oxo-decanoyl-ACP + H+ + NADPH <-> 9-methyl-3-hydroxy-decanoyl-ACP + NADP+  (cytoplasm)
   Genes: HMPREF1444_RS05550 or HMPREF1444_RS02780

20. 9-methyl-3-hydroxy-decanoyl-ACP hydro-lyase, EC 4.2.1.59
   9-methyl-3-hydroxy-decanoyl-ACP -> 9-methyl-trans-dec-2-enoyl-ACP + H2O  (cytoplasm)

21. 9-methyl-trans-dec-2-enoyl-ACPNAD+ oxidoreductase (A-specific), EC 1.3.1.9
   9-methyl-trans-dec-2-enoyl-ACP + H+ + NADH -> 9-methyl-decanoyl-ACP + NAD+  (cytoplasm)
   Genes: HMPREF1444_RS07805

22. 9-methyl-decanoyl-ACPmalonyl-[acyl-carrier-protein] C-acyltransferase (decarboxylating), EC 2.3.1.41
   9-methyl-decanoyl-ACP + H+ + Malonyl-[acyl-carrier protein] -> 11-methyl-3-oxo-dodecanoyl-ACP + acyl carrier protein + CO2  (cytoplasm)
   Genes: HMPREF1444_RS05540 and HMPREF1444_RS07840

23. 11-methyl-3-oxo-dodecanoyl-ACPNADP+ oxidoreductase, EC 1.1.1.100
   11-methyl-3-oxo-dodecanoyl-ACP + H+ + NADPH <-> 11-methyl-3-hydroxy-dodecanoyl-ACP + NADP+  (cytoplasm)
   Genes: HMPREF1444_RS05550 or HMPREF1444_RS02780

24. 11-methyl-3-hydroxy-dodecanoyl-ACP hydro-lyase, EC 4.2.1.59
   11-methyl-3-hydroxy-dodecanoyl-ACP -> 11-methyl-trans-dodec-2-enoyl-ACP + H2O  (cytoplasm)

25. 11-methyl-trans-dodec-2-enoyl-ACPNAD+ oxidoreductase (A-specific), EC 1.3.1.9
   11-methyl-trans-dodec-2-enoyl-ACP + H+ + NADH -> 11-methyl-dodecanoyl-ACP + NAD+  (cytoplasm)
   Genes: HMPREF1444_RS07805

26. 11-methyl-dodecanoyl-ACPmalonyl-[acyl-carrier-protein] C-acyltransferase (decarboxylating), EC 2.3.1.41
   11-methyl-dodecanoyl-ACP + H+ + Malonyl-[acyl-carrier protein] -> 13-methyl-3-oxo-tetra-decanoyl-ACP + acyl carrier protein + CO2  (cytoplasm)
   Genes: HMPREF1444_RS05540 and HMPREF1444_RS07840

27. 13-methyl-3-oxo-tetra-decanoyl-ACPNADP+ oxidoreductase, EC 1.1.1.100
   13-methyl-3-oxo-tetra-decanoyl-ACP + H+ + NADPH <-> 13-methyl-3-hydroxy-tetra-decanoyl-ACP + NADP+  (cytoplasm)
   Genes: HMPREF1444_RS02780 or HMPREF1444_RS05550

28. 13-methyl-3-hydroxy-tetra-decanoyl-ACP hydro-lyase, EC 4.2.1.59
   13-methyl-3-hydroxy-tetra-decanoyl-ACP -> 13-methyl-trans-tetra-dec-2-enoyl-ACP + H2O  (cytoplasm)

29. 13-methyl-trans-tetra-dec-2-enoyl-ACPNAD+ oxidoreductase (A-specific), EC 1.3.1.9
   13-methyl-trans-tetra-dec-2-enoyl-ACP + H+ + NADH -> 13-methyl-tetra-decanoyl-ACP + NAD+  (cytoplasm)
   Genes: HMPREF1444_RS07805

30. 13-methyl-tetra-decanoyl-ACPmalonyl-[acyl-carrier-protein] C-acyltransferase (decarboxylating), EC 2.3.1.41
   13-methyl-tetra-decanoyl-ACP + H+ + Malonyl-[acyl-carrier protein] -> 15-methyl-3-oxo-hexa-decanoyl-ACP + acyl carrier protein + CO2  (cytoplasm)
   Genes: HMPREF1444_RS07840 and HMPREF1444_RS05540

31. 15-methyl-3-oxo-hexa-decanoyl-ACPNADP+ oxidoreductase, EC 1.1.1.100
   15-methyl-3-oxo-hexa-decanoyl-ACP + H+ + NADPH <-> 15-methyl-3-hydroxy-hexa-decanoyl-ACP + NADP+  (cytoplasm)
   Genes: HMPREF1444_RS02780 or HMPREF1444_RS05550

32. 15-methyl-3-hydroxy-hexa-decanoyl-ACP hydro-lyase, EC 4.2.1.59
   15-methyl-3-hydroxy-hexa-decanoyl-ACP -> 15-methyl-trans-hexa-dec-2-enoyl-ACP + H2O  (cytoplasm)

33. 15-methyl-trans-hexa-dec-2-enoyl-ACPNAD+ oxidoreductase (A-specific), EC 1.3.1.9
   15-methyl-trans-hexa-dec-2-enoyl-ACP + H+ + NADH -> 15-methyl-hexa-decanoyl-ACP + NAD+  (cytoplasm)
   Genes: HMPREF1444_RS07805

34. 4-methyl-3-oxo-hexanoyl-ACPmalonyl-[acyl-carrier-protein] C-acyltransferase (decarboxylating), EC 2.3.1.41
   2-methylbutanoyl-ACP,2-methylbutyryl-ACP + H+ + Malonyl-[acyl-carrier protein] -> 4-methyl-3-oxo-hexanoyl-ACP + acyl carrier protein + CO2  (cytoplasm)
   Genes: HMPREF1444_RS07840 and HMPREF1444_RS05540

35. 4-methyl-3-oxo-hexanoyl-ACPNADP+ oxidoreductase, EC 1.1.1.100
   4-methyl-3-oxo-hexanoyl-ACP + H+ + NADPH <-> 4-methyl-3-hydroxy-hexanoyl-ACP + NADP+  (cytoplasm)
   Genes: HMPREF1444_RS02780 or HMPREF1444_RS05550

36. 4-methyl-3-hydroxy-hexanoyl-ACP hydro-lyase, EC 4.2.1.59
   4-methyl-3-hydroxy-hexanoyl-ACP -> 4-methyl-trans-hex-2-enoyl-ACP + H2O  (cytoplasm)

37. 4-methyl-trans-hex-2-enoyl-ACPNAD+ oxidoreductase (A-specific), EC 1.3.1.9
   4-methyl-trans-hex-2-enoyl-ACP + H+ + NADH -> 4-methyl-hexanoyl-ACP + NAD+  (cytoplasm)
   Genes: HMPREF1444_RS07805

38. 4-methyl-hexanoyl-ACPmalonyl-[acyl-carrier-protein] C-acyltransferase (decarboxylating), EC 2.3.1.41
   4-methyl-hexanoyl-ACP + H+ + Malonyl-[acyl-carrier protein] -> 6-methyl-3-oxo-octanoyl-ACP + acyl carrier protein + CO2  (cytoplasm)
   Genes: HMPREF1444_RS07840 and HMPREF1444_RS05540

39. 6-methyl-3-oxo-octanoyl-ACPNADP+ oxidoreductase, EC 1.1.1.100
   6-methyl-3-oxo-octanoyl-ACP + H+ + NADPH <-> 6-methyl-3-hydroxy-octanoyl-ACP + NADP+  (cytoplasm)
   Genes: HMPREF1444_RS05550 or HMPREF1444_RS02780

40. 6-methyl-3-hydroxy-octanoyl-ACP hydro-lyase, EC 4.2.1.59
   6-methyl-3-hydroxy-octanoyl-ACP -> 6-methyl-trans-oct-2-enoyl-ACP + H2O  (cytoplasm)

41. 6-methyl-trans-oct-2-enoyl-ACPNAD+ oxidoreductase (A-specific), EC 1.3.1.9
   6-methyl-trans-oct-2-enoyl-ACP + H+ + NADH -> 6-methyl-octanoyl-ACP + NAD+  (cytoplasm)
   Genes: HMPREF1444_RS07805

42. 6-methyl-octanoyl-ACPmalonyl-[acyl-carrier-protein] C-acyltransferase (decarboxylating), EC 2.3.1.41
   6-methyl-octanoyl-ACP + H+ + Malonyl-[acyl-carrier protein] -> 8-methyl-3-oxo-decanoyl-ACP + acyl carrier protein + CO2  (cytoplasm)
   Genes: HMPREF1444_RS07840 and HMPREF1444_RS05540

43. 8-methyl-3-oxo-decanoyl-ACPNADP+ oxidoreductase, EC 1.1.1.100
   8-methyl-3-oxo-decanoyl-ACP + H+ + NADPH <-> 8-methyl-3-hydroxy-decanoyl-ACP + NADP+  (cytoplasm)
   Genes: HMPREF1444_RS02780 or HMPREF1444_RS05550

44. 8-methyl-3-hydroxy-decanoyl-ACP hydro-lyase, EC 4.2.1.59
   8-methyl-3-hydroxy-decanoyl-ACP -> 8-methyl-trans-dec-2-enoyl-ACP + H2O  (cytoplasm)

45. 8-methyl-trans-dec-2-enoyl-ACPNAD+ oxidoreductase (A-specific), EC 1.3.1.9
   8-methyl-trans-dec-2-enoyl-ACP + H+ + NADH -> 8-methyl-decanoyl-ACP + NAD+  (cytoplasm)
   Genes: HMPREF1444_RS07805

46. 8-methyl-decanoyl-ACPmalonyl-[acyl-carrier-protein] C-acyltransferase (decarboxylating), EC 2.3.1.41
   8-methyl-decanoyl-ACP + H+ + Malonyl-[acyl-carrier protein] -> 10-methyl-3-oxo-dodecanoyl-ACP + acyl carrier protein + CO2  (cytoplasm)
   Genes: HMPREF1444_RS05540 and HMPREF1444_RS07840

47. 10-methyl-3-oxo-dodecanoyl-ACPNADP+ oxidoreductase, EC 1.1.1.100
   10-methyl-3-oxo-dodecanoyl-ACP + H+ + NADPH <-> 10-methyl-3-hydroxy-dodecanoyl-ACP + NADP+  (cytoplasm)
   Genes: HMPREF1444_RS05550 or HMPREF1444_RS02780

48. 10-methyl-3-hydroxy-dodecanoyl-ACP hydro-lyase, EC 4.2.1.59
   10-methyl-3-hydroxy-dodecanoyl-ACP -> 10-methyl-trans-dodec-2-enoyl-ACP + H2O  (cytoplasm)

49. 10-methyl-trans-dodec-2-enoyl-ACPNAD+ oxidoreductase (A-specific), EC 1.3.1.9
   10-methyl-trans-dodec-2-enoyl-ACP + H+ + NADH -> 10-methyl-dodecanoyl-ACP + NAD+  (cytoplasm)
   Genes: HMPREF1444_RS07805

50. 10-methyl-dodecanoyl-ACPmalonyl-[acyl-carrier-protein] C-acyltransferase (decarboxylating), EC 2.3.1.41
   10-methyl-dodecanoyl-ACP + H+ + Malonyl-[acyl-carrier protein] -> 12-methyl-3-oxo-tetra-decanoyl-ACP + acyl carrier protein + CO2  (cytoplasm)
   Genes: HMPREF1444_RS05540 and HMPREF1444_RS07840

51. 12-methyl-3-oxo-tetra-decanoyl-ACPNADP+ oxidoreductase, EC 1.1.1.100
   12-methyl-3-oxo-tetra-decanoyl-ACP + H+ + NADPH <-> 12-methyl-3-hydroxy-tetra-decanoyl-ACP + NADP+  (cytoplasm)
   Genes: HMPREF1444_RS05550 or HMPREF1444_RS02780

52. 12-methyl-3-hydroxy-tetra-decanoyl-ACP hydro-lyase, EC 4.2.1.59
   12-methyl-3-hydroxy-tetra-decanoyl-ACP -> 12-methyl-trans-tetra-dec-2-enoyl-ACP + H2O  (cytoplasm)

53. 12-methyl-trans-tetra-dec-2-enoyl-ACPNAD+ oxidoreductase (A-specific), EC 1.3.1.9
   12-methyl-trans-tetra-dec-2-enoyl-ACP + H+ + NADH -> 12-methyl-tetra-decanoyl-ACP + NAD+  (cytoplasm)
   Genes: HMPREF1444_RS07805

54. 12-methyl-tetra-decanoyl-ACPmalonyl-[acyl-carrier-protein] C-acyltransferase (decarboxylating), EC 2.3.1.41
   12-methyl-tetra-decanoyl-ACP + H+ + Malonyl-[acyl-carrier protein] -> 14-methyl-3-oxo-hexa-decanoyl-ACP + acyl carrier protein + CO2  (cytoplasm)
   Genes: HMPREF1444_RS05540 and HMPREF1444_RS07840

55. 14-methyl-3-oxo-hexa-decanoyl-ACPNADP+ oxidoreductase, EC 1.1.1.100
   14-methyl-3-oxo-hexa-decanoyl-ACP + H+ + NADPH <-> 14-methyl-3-hydroxy-hexa-decanoyl-ACP + NADP+  (cytoplasm)
   Genes: HMPREF1444_RS05550 or HMPREF1444_RS02780

56. 14-methyl-3-hydroxy-hexa-decanoyl-ACP hydro-lyase, EC 4.2.1.59
   14-methyl-3-hydroxy-hexa-decanoyl-ACP -> 14-methyl-trans-hexa-dec-2-enoyl-ACP + H2O  (cytoplasm)

57. 14-methyl-trans-hexa-dec-2-enoyl-ACPNAD+ oxidoreductase (A-specific), EC 1.3.1.9
   14-methyl-trans-hexa-dec-2-enoyl-ACP + H+ + NADH -> 14-methyl-hexa-decanoyl-ACP + NAD+  (cytoplasm)
   Genes: HMPREF1444_RS07805

58. 10-methyl-trans-undec-2-enoyl-ACPNAD+ oxidoreductase (A-specific), EC 1.3.1.9
   10-methyl-trans-undec-2-enoyl-ACP + H+ + NADH -> 10-methyl-undecanoyl-ACP + NAD+  (cytoplasm)
   Genes: HMPREF1444_RS07805

59. 10-methyl-undecanoyl-ACPmalonyl-[acyl-carrier-protein] C-acyltransferase (decarboxylating), EC 2.3.1.41
   10-methyl-undecanoyl-ACP + H+ + Malonyl-[acyl-carrier protein] -> 12-methyl-3-oxo-tridecanoyl-ACP + acyl carrier protein + CO2  (cytoplasm)
   Genes: HMPREF1444_RS07840 and HMPREF1444_RS05540

60. 12-methyl-3-oxo-tridecanoyl-ACPNADP+ oxidoreductase, EC 1.1.1.100
   12-methyl-3-oxo-tridecanoyl-ACP + H+ + NADPH <-> 12-methyl-3-hydroxy-tridecanoyl-ACP + NADP+  (cytoplasm)
   Genes: HMPREF1444_RS05550 or HMPREF1444_RS02780

61. 12-methyl-trans-tridec-2-enoyl-ACPNAD+ oxidoreductase (A-specific), EC 1.3.1.9
   12-methyl-trans-tridec-2-enoyl-ACP + H+ + NADH -> 12-methyl-tridecanoyl-ACP + NAD+  (cytoplasm)
   Genes: HMPREF1444_RS07805

62. 12-methyl-tridecanoyl-ACPmalonyl-[acyl-carrier-protein] C-acyltransferase (decarboxylating), EC 2.3.1.41
   12-methyl-tridecanoyl-ACP + H+ + Malonyl-[acyl-carrier protein] -> 14-methyl-3-oxo-pentadecanoyl-ACP + acyl carrier protein + CO2  (cytoplasm)
   Genes: HMPREF1444_RS05540 and HMPREF1444_RS07840

63. 14-methyl-3-oxo-pentadecanoyl-ACPNADP+ oxidoreductase, EC 1.1.1.100
   14-methyl-3-oxo-pentadecanoyl-ACP + H+ + NADPH <-> 14-methyl-3-hydroxy-pentadecanoyl-ACP + NADP+  (cytoplasm)
   Genes: HMPREF1444_RS02780 or HMPREF1444_RS05550

64. 14-methyl-trans-pentadec-2-enoyl-ACPNAD+ oxidoreductase (A-specific), EC 1.3.1.9
   14-methyl-trans-pentadec-2-enoyl-ACP + H+ + NADH -> 14-methyl-pentadecanoyl-ACP + NAD+  (cytoplasm)
   Genes: HMPREF1444_RS07805

65. enoyl-[acyl-carrier-protein] reductase (NADH) (n-C16:0), EC 1.3.1.9
   H+ + NADH + trans-Hexadec-2-enoyl-[acyl-carrier protein] -> NAD+ + Palmitoyl-ACP (n-C16:0ACP)  (cytoplasm)
   Genes: HMPREF1444_RS07805

66. 3-oxoacyl-[acyl-carrier-protein] synthase (n-C18:0), EC 2.3.1.41
   H+ + Malonyl-[acyl-carrier protein] + Palmitoyl-ACP (n-C16:0ACP) -> 3-Oxooctadecanoyl-[acyl-carrier protein] + acyl carrier protein + CO2  (cytoplasm)
   Genes: HMPREF1444_RS05540 and HMPREF1444_RS07840

67. 3-oxoacyl-[acyl-carrier-protein] reductase (n-C18:0), EC 1.1.1.100
   3-Oxooctadecanoyl-[acyl-carrier protein] + H+ + NADPH <-> (R)-3-Hydroxyoctadecanoyl-[acyl-carrier protein] + NADP+  (cytoplasm)
   Genes: HMPREF1444_RS05550 or HMPREF1444_RS02780

68. enoyl-[acyl-carrier-protein] reductase (NADH) (n-C18:0), EC 1.3.1.9
   H+ + NADH + trans-octadec-2-enoyl-[acyl-carrier protein] -> NAD+ + Octadecanoyl-ACP (n-C18:0ACP)  (cytoplasm)
   Genes: HMPREF1444_RS07805

69. 4-methyl-trans-pent-2-enoyl-ACPNAD+ oxidoreductase (A-specific), EC 1.3.1.9
   4-methyl-trans-pent-2-enoyl-ACP + H+ + NADH -> 4-methyl-pentanoyl-ACP + NAD+  (cytoplasm)
   Genes: HMPREF1444_RS07805

70. 4-methyl-pentanoyl-ACPmalonyl-[acyl-carrier-protein] C-acyltransferase (decarboxylating), EC 2.3.1.41
   4-methyl-pentanoyl-ACP + H+ + Malonyl-[acyl-carrier protein] -> 6-methyl-3-oxo-heptanoyl-ACP + acyl carrier protein + CO2  (cytoplasm)
   Genes: HMPREF1444_RS05540 and HMPREF1444_RS07840

71. 6-methyl-3-oxo-heptanoyl-ACPNADP+ oxidoreductase, EC 1.1.1.100
   6-methyl-3-oxo-heptanoyl-ACP + H+ + NADPH <-> 6-methyl-3-hydroxy-heptanoyl-ACP + NADP+  (cytoplasm)
   Genes: HMPREF1444_RS05550 or HMPREF1444_RS02780

72. 6-methyl-trans-hept-2-enoyl-ACPNAD+ oxidoreductase (A-specific), EC 1.3.1.9
   6-methyl-trans-hept-2-enoyl-ACP + H+ + NADH -> 6-methyl-heptanoyl-ACP + NAD+  (cytoplasm)
   Genes: HMPREF1444_RS07805

73. 6-methyl-heptanoyl-ACPmalonyl-[acyl-carrier-protein] C-acyltransferase (decarboxylating), EC 2.3.1.41
   6-methyl-heptanoyl-ACP + H+ + Malonyl-[acyl-carrier protein] -> 8-methyl-3-oxo-nonanoyl-ACP + acyl carrier protein + CO2  (cytoplasm)
   Genes: HMPREF1444_RS05540 and HMPREF1444_RS07840

74. 8-methyl-3-oxo-nonanoyl-ACPNADP+ oxidoreductase, EC 1.1.1.100
   8-methyl-3-oxo-nonanoyl-ACP + H+ + NADPH <-> 8-methyl-3-hydroxy-nonanoyl-ACP + NADP+  (cytoplasm)
   Genes: HMPREF1444_RS05550 or HMPREF1444_RS02780

75. 8-methyl-trans-non-2-enoyl-ACPNAD+ oxidoreductase (A-specific), EC 1.3.1.9
   8-methyl-trans-non-2-enoyl-ACP + H+ + NADH -> 8-methyl-nonanoyl-ACP + NAD+  (cytoplasm)
   Genes: HMPREF1444_RS07805

76. 8-methyl-nonanoyl-ACPmalonyl-[acyl-carrier-protein] C-acyltransferase (decarboxylating), EC 2.3.1.41
   8-methyl-nonanoyl-ACP + H+ + Malonyl-[acyl-carrier protein] -> 10-methyl-3-oxo-undecanoyl-ACP + acyl carrier protein + CO2  (cytoplasm)
   Genes: HMPREF1444_RS07840 and HMPREF1444_RS05540

77. 10-methyl-3-oxo-undecanoyl-ACPNADP+ oxidoreductase, EC 1.1.1.100
   10-methyl-3-oxo-undecanoyl-ACP + H+ + NADPH <-> 10-methyl-3-hydroxy-undecanoyl-ACP + NADP+  (cytoplasm)
   Genes: HMPREF1444_RS05550 or HMPREF1444_RS02780

78. Fatty-Acid- Coenzyme A Ligase (Tetradecanoate), EC 6.2.1.3
   ATP + CoA + tetradecanoate (n-C14:0) -> AMP + Diphosphate + Tetradecanoyl-CoA (n-C14:0CoA)  (cytoplasm)

79. beta-ketoacyl-ACP synthase, EC 2.3.1.41
   Acetyl-ACP + H+ + Malonyl-[acyl-carrier protein] -> acyl carrier protein + Acetoacetyl-ACP + CO2  (cytoplasm)
   Genes: HMPREF1444_RS07840 and HMPREF1444_RS05540

80. 3-oxoacyl-[acyl-carrier-protein] reductase (n-C4:0), EC 1.1.1.100
   Acetoacetyl-ACP + H+ + NADPH <-> (3R)-3-Hydroxyacyl-[acyl-carrier protein] + NADP+  (cytoplasm)
   Genes: HMPREF1444_RS02780 or HMPREF1444_RS05550

81. 3-hydroxyacyl-[acyl-carrier-protein] dehydratase (n-C4:0), EC 4.2.1.59
   (3R)-3-Hydroxyacyl-[acyl-carrier protein] -> But-2-enoyl-[acyl-carrier protein] + H2O  (cytoplasm)

82. enoyl-[acyl-carrier-protein] reductase (NADH) (n-C4:0), EC 1.3.1.9
   But-2-enoyl-[acyl-carrier protein] + H+ + NADH -> Butyryl-ACP (n-C4:0ACP) + NAD+  (cytoplasm)
   Genes: HMPREF1444_RS07805

83. 3-oxoacyl-[acyl-carrier-protein] synthase (n-C6:0), EC 2.3.1.41
   Butyryl-ACP (n-C4:0ACP) + H+ + Malonyl-[acyl-carrier protein] -> 3-Oxohexanoyl-[acyl-carrier protein] + acyl carrier protein + CO2  (cytoplasm)
   Genes: HMPREF1444_RS05540 and HMPREF1444_RS07840

84. 3-oxoacyl-[acyl-carrier-protein] reductase (n-C6:0), EC 1.1.1.100
   3-Oxohexanoyl-[acyl-carrier protein] + H+ + NADPH <-> (R)-3-Hydroxyhexanoyl-[acyl-carrier protein] + NADP+  (cytoplasm)
   Genes: HMPREF1444_RS02780 or HMPREF1444_RS05550

85. 3-hydroxyacyl-[acyl-carrier-protein] dehydratase (n-C6:0), EC 4.2.1.59
   (R)-3-Hydroxyhexanoyl-[acyl-carrier protein] -> H2O + trans-Hex-2-enoyl-[acyl-carrier protein]  (cytoplasm)

86. enoyl-[acyl-carrier-protein] reductase (NADH) (n-C6:0), EC 1.3.1.9
   H+ + NADH + trans-Hex-2-enoyl-[acyl-carrier protein] -> Hexanoyl-ACP (n-C6:0ACP) + NAD+  (cytoplasm)
   Genes: HMPREF1444_RS07805

87. 3-oxoacyl-[acyl-carrier-protein] synthase (n-C8:0), EC 2.3.1.41
   H+ + Hexanoyl-ACP (n-C6:0ACP) + Malonyl-[acyl-carrier protein] -> 3-Oxooctanoyl-[acyl-carrier protein] + acyl carrier protein + CO2  (cytoplasm)
   Genes: HMPREF1444_RS07840 and HMPREF1444_RS05540

88. 3-oxoacyl-[acyl-carrier-protein] reductase (n-C8:0), EC 1.1.1.100
   3-Oxooctanoyl-[acyl-carrier protein] + H+ + NADPH <-> (R)-3-Hydroxyoctanoyl-[acyl-carrier protein] + NADP+  (cytoplasm)
   Genes: HMPREF1444_RS05550 or HMPREF1444_RS02780

89. 3-hydroxyacyl-[acyl-carrier-protein] dehydratase (n-C8:0), EC 4.2.1.59
   (R)-3-Hydroxyoctanoyl-[acyl-carrier protein] -> H2O + trans-Oct-2-enoyl-[acyl-carrier protein]  (cytoplasm)

90. enoyl-[acyl-carrier-protein] reductase (NADH) (n-C8:0), EC 1.3.1.9
   H+ + NADH + trans-Oct-2-enoyl-[acyl-carrier protein] -> NAD+ + Octanoyl-ACP (n-C8:0ACP)  (cytoplasm)
   Genes: HMPREF1444_RS07805

91. 3-oxoacyl-[acyl-carrier-protein] synthase (n-C10:0), EC 2.3.1.41
   H+ + Malonyl-[acyl-carrier protein] + Octanoyl-ACP (n-C8:0ACP) -> 3-Oxodecanoyl-[acyl-carrier protein] + acyl carrier protein + CO2  (cytoplasm)
   Genes: HMPREF1444_RS07840 and HMPREF1444_RS05540

92. 3-oxoacyl-[acyl-carrier-protein] reductase (n-C10:0), EC 1.1.1.100
   3-Oxodecanoyl-[acyl-carrier protein] + H+ + NADPH <-> (R)-3-Hydroxydecanoyl-[acyl-carrier protein] + NADP+  (cytoplasm)
   Genes: HMPREF1444_RS05550 or HMPREF1444_RS02780

93. 3-hydroxyacyl-[acyl-carrier-protein] dehydratase (n-C10:0), EC 4.2.1.59
   (R)-3-Hydroxydecanoyl-[acyl-carrier protein] -> H2O + trans-Dec-2-enoyl-[acyl-carrier protein]  (cytoplasm)

94. enoyl-[acyl-carrier-protein] reductase (NADH) (n-C10:0), EC 1.3.1.9
   H+ + NADH + trans-Dec-2-enoyl-[acyl-carrier protein] -> Decanoyl-ACP (n-C10:0ACP) + NAD+  (cytoplasm)
   Genes: HMPREF1444_RS07805

95. 3-oxoacyl-[acyl-carrier-protein] synthase (n-C12:0), EC 2.3.1.41
   Decanoyl-ACP (n-C10:0ACP) + H+ + Malonyl-[acyl-carrier protein] -> 3-Oxododecanoyl-[acyl-carrier protein] + acyl carrier protein + CO2  (cytoplasm)
   Genes: HMPREF1444_RS07840 and HMPREF1444_RS05540

96. 3-oxoacyl-[acyl-carrier-protein] reductase (n-C12:0), EC 1.1.1.100
   3-Oxododecanoyl-[acyl-carrier protein] + H+ + NADPH <-> (R)-3-Hydroxydodecanoyl-[acyl-carrier protein] + NADP+  (cytoplasm)
   Genes: HMPREF1444_RS02780 or HMPREF1444_RS05550

97. 3-hydroxyacyl-[acyl-carrier-protein] dehydratase (n-C12:0), EC 4.2.1.59
   (R)-3-Hydroxydodecanoyl-[acyl-carrier protein] -> H2O + trans-Dodec-2-enoyl-[acyl-carrier protein]  (cytoplasm)

98. enoyl-[acyl-carrier-protein] reductase (NADH) (n-C12:0), EC 1.3.1.9
   H+ + NADH + trans-Dodec-2-enoyl-[acyl-carrier protein] -> Dodecanoyl-ACP (n-C12:0ACP) + NAD+  (cytoplasm)
   Genes: HMPREF1444_RS07805

99. Fatty acid biosynthesis (n-C18:0)
   Acetoacetyl-ACP + 23 H+ + 7 Malonyl-[acyl-carrier protein] + 16 NADPH -> 7 acyl carrier protein + 7 CO2 + 8 H2O + 16 NADP+ + Octadecanoyl-ACP (n-C18:0ACP)  (cytoplasm)

Genes: HMPREF1444_RS05550, HMPREF1444_RS02780, HMPREF1444_RS07840, HMPREF1444_RS05540, HMPREF1444_RS07805

Subsystem: Fatty acid synthesis